One subsystem of Path2Models BMID000000142210, a genome-scale metabolic model of Pantoea ananatis (strain AJ13355): 4 reactions and 3 genes.
The model assigns no subsystems; reactions are grouped by the KEGG pathway of their KEGG reaction, so a group may be only a fragment of its pathway. Arrows are two-way because the pipeline did not curate directions.

reaction | equation | compartment | EC | gene rule | PMID
Donor:hydrogen-peroxide oxidoreductase | 4-hydroxycinnamyl alcohol <=> p-hydroxyphenyl lignin | intracellular | 1.11.1.21, 1.11.1.7 | PAJ_0203 | -
Donor:hydrogen-peroxide oxidoreductase | coniferol <=> guaiacyl lignin | intracellular | 1.11.1.21, 1.11.1.7 | PAJ_0203 | -
Donor:hydrogen-peroxide oxidoreductase | sinapyl alcohol <=> syringal lignin | intracellular | 1.11.1.21, 1.11.1.7 | PAJ_0203 | -
beta-D-Glucosyl-2-coumarinate glucohydrolase | H2O + cis-beta-D-glucosyl-2-hydroxycinnamate <=> cis-2-coumarate + D-glucopyranose | intracellular | 3.2.1.21 | PAJ_0567 or PAJ_1285 | -

Genes: PAJ_0203, PAJ_0567, PAJ_1285

Subsystem: Phenylpropanoid biosynthesis